Thiamine metabolism in Lactobacillus jensenii 1153
Subsystem of Lactobacillus jensenii 1153 (Tjmoutinho/Lactobacillus), a genome-scale metabolic model of Lactobacillus jensenii 1153. It holds 6 reactions and 5 genes.
The model file names no subsystems; reactions are grouped by the subsystem or pathway that their identifiers have in BiGG, VMH, KEGG or MetaCyc, so a group may be only a fragment of its pathway.

1. ATP:thiamine diphosphotransferase (rxn00440_c), EC 2.7.6.2
   ATP + Thiamin <-> AMP + TPP + H+  (cytosol)
   Genes: 440497_._10_._peg_._1285

2. ATP:thiamin-phosphate phosphotransferase (rxn00438_c), EC 2.7.4.16
   ATP + H+ + Thiamine phosphate <-> ADP + TPP  (cytosol)
   Genes: 440497_._10_._peg_._990

3. Thiamin hydrolase (rxn01537_c), EC 3.5.99.2
   H2O + Thiamin -> H+ + Toxopyrimidine + 4-Methyl-5--2-hydroxyethyl-thiazole  (cytosol)
   Genes: 440497_._10_._peg_._841

4. ATP:4-amino-5-hydroxymethyl-2-methylpyrimidine 5-phosphotransferase (rxn02484_c), EC 2.7.1.49
   ATP + Toxopyrimidine <-> ADP + H+ + 4-Amino-5-phosphomethyl-2-methylpyrimidine  (cytosol)
   Genes: 440497_._10_._peg_._876

5. ATP:4-amino-2-methyl-5-phosphomethylpyrimidine phosphotransferase (rxn03108_c), EC 2.7.4.7
   ATP + H+ + 4-Amino-5-phosphomethyl-2-methylpyrimidine <-> ADP + 4-Amino-2-methyl-5-diphosphomethylpyrimidine  (cytosol)
   Genes: 440497_._10_._peg_._876

6. 1-Deoxy-D-xylulose-5-phosphate pyruvate-lyase (carboxylating) (rxn03909_c), EC 2.2.1.7
   Pyruvate + H+ + Glyceraldehyde3-phosphate -> CO2 + 1-deoxy-D-xylulose5-phosphate  (cytosol)
   Genes: 440497_._10_._peg_._1514